One subsystem of GCA_010669225.1 (dienerlab/2026_strain_course), a genome-scale metabolic model of an organism or community that the file does not name: 3 reactions and 4 genes.

1. ATP:2-dehydro-3-deoxy-D-gluconate 6-phosphotransferase, EC 2.7.1.178, 2.7.1.45
   ATP + 2-keto-3-deoxygluconate => H+ + ADP + 2-Keto-3-deoxy-6-phosphogluconate  (cytosol)
   Genes: CP048627_1_330

2. D-4-Hydroxy-2-oxoglutarate glyoxylate-lyase, EC 4.1.1.112
   (2R)-2-hydroxy-4-oxopentanedioate <=> Pyruvate + Glyoxalate  (cytosol)
   Genes: CP048627_1_1512 or CP048627_1_1728 or CP048627_1_1908

3. ATP:2-dehydro-3-deoxy-D-gluconate 6-phosphotransferase, EC 2.7.1.178, 2.7.1.45
   ATP + 2-keto-3-deoxygluconate => H+ + ADP + 2-Dehydro-3-deoxy-D-galactonate 6-phosphate  (cytosol)
   Genes: CP048627_1_330

Subsystem: 3,6-anhydro-alpha-L-galactopyranose degradation